A KEGG organism pathway
Organism: Shewanella loihica (Prokaryotes > Bacteria > other Gammaproteobacteria > Shewanella) (part 1 of 2)
Genes are placed on KEGG's reference pathway by orthology. The organism may not use every step.

Reaction sequence 1:
Step 1: beta-D-Glucose 6-phosphate <=> D-Glucono-1,5-lactone 6-phosphate. beta-D-Glucose 6-phosphate + NADP+ <=> D-Glucono-1,5-lactone 6-phosphate + NADPH + H+ (R02736, EC 1.1.1.363, 1.1.1.49). Catalysed by glucose-6-phosphate 1-dehydrogenase: Shew_2048. Alternatively: beta-D-Glucose 6-phosphate + NAD+ <=> D-Glucono-1,5-lactone 6-phosphate + NADH + H+ (R10907, EC 1.1.1.363). Catalysed by glucose-6-phosphate 1-dehydrogenase: Shew_2048.
Step 2: D-Glucono-1,5-lactone 6-phosphate <=> 6-Phospho-D-gluconate. D-Glucono-1,5-lactone 6-phosphate + H2O <=> 6-Phospho-D-gluconate (R02035, EC 3.1.1.31). Catalysed by 6-phosphogluconolactonase: Shew_2047.
Step 3: 6-Phospho-D-gluconate <=> D-Ribulose 5-phosphate. 6-Phospho-D-gluconate + NADP+ <=> D-Ribulose 5-phosphate + CO2 + NADPH + H+ (R01528, EC 1.1.1.44). Catalysed by 6-phosphogluconate dehydrogenase: Shew_2561. Alternatively: 6-Phospho-D-gluconate + NAD+ <=> D-Ribulose 5-phosphate + CO2 + NADH + H+ (R10221, EC 1.1.1.343). Catalysed by 6-phosphogluconate dehydrogenase: Shew_2561.
Step 4: D-Ribulose 5-phosphate <=> D-Xylulose 5-phosphate (R01529, EC 5.1.3.1). Catalysed by ribulose-phosphate 3-epimerase: Shew_0219.
Step 5: From the product of step 3: D-Ribulose 5-phosphate <=> D-Ribose 5-phosphate. D-Ribose 5-phosphate <=> D-Ribulose 5-phosphate (R01056, EC 5.3.1.6). Catalysed by ribose 5-phosphate isomerase A: Shew_0825.
Step 6: D-Ribose 5-phosphate + D-Xylulose 5-phosphate <=> Sedoheptulose 7-phosphate + D-Glyceraldehyde 3-phosphate. Sedoheptulose 7-phosphate + D-Glyceraldehyde 3-phosphate <=> D-Ribose 5-phosphate + D-Xylulose 5-phosphate (R01641, EC 2.2.1.1). Catalysed by transketolase: Shew_0752.
Step 7: Sedoheptulose 7-phosphate + D-Glyceraldehyde 3-phosphate <=> D-Erythrose 4-phosphate + D-Fructose 6-phosphate (R08575, EC 2.2.1.2). Catalysed by transaldolase: Shew_1089.
Step 8: D-Erythrose 4-phosphate + D-Xylulose 5-phosphate <=> D-Fructose 6-phosphate + D-Glyceraldehyde 3-phosphate. D-Fructose 6-phosphate + D-Glyceraldehyde 3-phosphate <=> D-Erythrose 4-phosphate + D-Xylulose 5-phosphate (R01067, EC 2.2.1.1). Catalysed by transketolase: Shew_0752.
Step 9: D-Fructose 6-phosphate <=> alpha-D-Glucose 6-phosphate. alpha-D-Glucose 6-phosphate <=> D-Fructose 6-phosphate (R13199, EC 5.3.1.9). Catalysed by glucose-6-phosphate isomerase: Shew_1088.
Step 10: alpha-D-Glucose 6-phosphate <=> beta-D-Glucose 6-phosphate (R02739, EC 5.1.3.15, 5.3.1.9). Catalysed by glucose-6-phosphate 1-epimerase: Shew_2165; glucose-6-phosphate isomerase: Shew_1088.

Reaction sequence 2:
Step 1: Oxaloacetate + Propanoyl-CoA <=> 2-Methylcitrate. 2-Methylcitrate + CoA <=> Propanoyl-CoA + Oxaloacetate + H2O (R00931, EC 2.3.3.5). Catalysed by 2-methylcitrate synthase: Shew_1821.
Step 2: 2-Methylcitrate <=> 2-Methyl-trans-aconitate. 2-Methylcitrate <=> 2-Methyl-trans-aconitate + H2O (R11263, EC 4.2.1.117). Catalysed by 2-methylcitrate dehydratase (2-methyl-trans-aconitate forming): Shew_1822.
Step 3: 2-Methyl-trans-aconitate <=> (Z)-But-2-ene-1,2,3-tricarboxylate (R11264, EC 5.3.3.-). Catalysed by 2-methylaconitate isomerase: Shew_1823.
Step 4: (Z)-But-2-ene-1,2,3-tricarboxylate <=> (2S,3R)-3-Hydroxybutane-1,2,3-tricarboxylate. (2S,3R)-3-Hydroxybutane-1,2,3-tricarboxylate <=> (Z)-But-2-ene-1,2,3-tricarboxylate + H2O (R04425, EC 4.2.1.99). Catalysed by aconitate hydratase 2 / 2-methylisocitrate dehydratase: Shew_3424.
Step 5: (2S,3R)-3-Hydroxybutane-1,2,3-tricarboxylate <=> Succinate. (2S,3R)-3-Hydroxybutane-1,2,3-tricarboxylate <=> Pyruvate + Succinate (R00409, EC 4.1.3.30). Catalysed by isocitrate/methylisocitrate lyase: Shew_1276; methylisocitrate lyase: Shew_1820.
Step 6: Succinate <=> Fumarate. Quinone + Succinate <=> Hydroquinone + Fumarate (R02164, EC 1.3.5.1). Catalysed by succinate dehydrogenase flavoprotein subunit: Shew_0334; succinate dehydrogenase flavoprotein subunit: Shew_1653; succinate dehydrogenase iron-sulfur subunit: Shew_1654; succinate dehydrogenase cytochrome b subunit: Shew_1651; succinate dehydrogenase membrane anchor subunit: Shew_1652; succinate dehydrogenase iron-sulfur subunit: Shew_0335; succinate dehydrogenase subunit C: Shew_0332, Shew_0333.
Step 7: Fumarate <=> (S)-Malate. (S)-Malate <=> Fumarate + H2O (R01082, EC 4.2.1.2). Catalysed by fumarate hydratase, class I: Shew_1904; fumarate hydratase, class II: Shew_0068.
Step 8: (S)-Malate <=> Oxaloacetate. (S)-Malate + NAD+ <=> Oxaloacetate + NADH + H+ (R00342, EC 1.1.1.37). Catalysed by malate dehydrogenase: Shew_0867.

Reaction sequence 3:
Step 1: beta-D-Glucose 6-phosphate <=> D-Glucono-1,5-lactone 6-phosphate. Reaction R02736 (Shew_2048), as in step 1 of reaction sequence 1.
Step 2: D-Glucono-1,5-lactone 6-phosphate <=> 6-Phospho-D-gluconate. Reaction R02035 (Shew_2047), as in step 2 of reaction sequence 1.
Step 3: 6-Phospho-D-gluconate <=> 2-Dehydro-3-deoxy-6-phospho-D-gluconate. 6-Phospho-D-gluconate <=> 2-Dehydro-3-deoxy-6-phospho-D-gluconate + H2O (R02036, EC 4.2.1.12). Catalysed by phosphogluconate dehydratase: Shew_2046.
Step 4: 2-Dehydro-3-deoxy-6-phospho-D-gluconate <=> D-Glyceraldehyde 3-phosphate + Pyruvate (R05605, EC 4.1.2.14). Catalysed by 2-dehydro-3-deoxyphosphogluconate aldolase / (4S)-4-hydroxy-2-oxoglutarate aldolase: Shew_2045.

Reaction sequence 4:
Step 1: Sulfate <=> Adenylyl sulfate. ATP + Sulfate <=> Diphosphate + Adenylyl sulfate (R00529, EC 2.7.7.4). Catalysed by sulfate adenylyltransferase subunit 1: Shew_1423; sulfate adenylyltransferase subunit 2: Shew_1422.
Step 2: Adenylyl sulfate <=> 3'-Phosphoadenylyl sulfate. ATP + Adenylyl sulfate <=> ADP + 3'-Phosphoadenylyl sulfate (R00509, EC 2.7.1.25). Catalysed by adenylylsulfate kinase: Shew_1425.
Step 3: 3'-Phosphoadenylyl sulfate <=> Sulfite. Thioredoxin + 3'-Phosphoadenylyl sulfate <=> Thioredoxin disulfide + Sulfite + Adenosine 3',5'-bisphosphate (R02021, EC 1.8.4.8). Catalysed by phosphoadenosine phosphosulfate reductase: Shew_0667.
Step 4: Sulfite <=> Hydrogen sulfide. Hydrogen sulfide + 3 NADP+ + 3 H2O <=> Sulfite + 3 NADPH + 3 H+ (R00858, EC 1.8.1.2). Catalysed by sulfite reductase (NADPH) flavoprotein alpha-component: Shew_0665; sulfite reductase (NADPH) hemoprotein beta-component: Shew_0666.

Reaction sequence 5:
Step 1: Acetyl-CoA <=> Acetyl phosphate. Acetyl-CoA + Orthophosphate <=> CoA + Acetyl phosphate (R00230, EC 2.3.1.8). Catalysed by phosphate acetyltransferase: Shew_2394.
Step 2: Acetyl phosphate <=> Acetate. ATP + Acetate <=> ADP + Acetyl phosphate (R00315, EC 2.7.2.1). Catalysed by acetate kinase: Shew_2393.

Reaction sequence 6 (genes listed for only part of it):
Step 1: CO2 + D-Ribulose 1,5-bisphosphate <=> 3-Phospho-D-glycerate. Reaction R00024. No gene is listed for this step.
Step 2: 3-Phospho-D-glycerate <=> 3-Phospho-D-glyceroyl phosphate. ATP + 3-Phospho-D-glycerate <=> ADP + 3-Phospho-D-glyceroyl phosphate (R01512, EC 2.7.2.3). Catalysed by phosphoglycerate kinase: Shew_0754.
Step 3: 3-Phospho-D-glyceroyl phosphate <=> D-Glyceraldehyde 3-phosphate. D-Glyceraldehyde 3-phosphate + Orthophosphate + NAD+ <=> 3-Phospho-D-glyceroyl phosphate + NADH + H+ (R01061, EC 1.2.1.12). Catalysed by glyceraldehyde 3-phosphate dehydrogenase (phosphorylating): Shew_2000, Shew_2002.
Step 4: D-Glyceraldehyde 3-phosphate <=> Glycerone phosphate (R01015, EC 5.3.1.1). Catalysed by triosephosphate isomerase (TIM): Shew_2831.
Step 5: D-Glyceraldehyde 3-phosphate + Glycerone phosphate <=> D-Fructose 1,6-bisphosphate. D-Fructose 1,6-bisphosphate <=> Glycerone phosphate + D-Glyceraldehyde 3-phosphate (R01068, EC 4.1.2.13). Catalysed by fructose-bisphosphate aldolase, class II: Shew_0755.
Step 6: D-Fructose 1,6-bisphosphate <=> D-Fructose 6-phosphate. D-Fructose 1,6-bisphosphate + H2O <=> D-Fructose 6-phosphate + Orthophosphate (R00762, EC 3.1.3.11). Catalysed by fructose-1,6-bisphosphatase I: Shew_0773.
Step 7: D-Fructose 6-phosphate + D-Glyceraldehyde 3-phosphate <=> D-Erythrose 4-phosphate + D-Xylulose 5-phosphate. Reaction R01067 (Shew_0752), as in step 8 of reaction sequence 1.
Step 8: D-Erythrose 4-phosphate + Glycerone phosphate <=> Sedoheptulose 1,7-bisphosphate. Sedoheptulose 1,7-bisphosphate <=> Glycerone phosphate + D-Erythrose 4-phosphate (R01829, EC 4.1.2.13). Catalysed by fructose-bisphosphate aldolase, class II: Shew_0755.
Step 9: From the product of step 7: D-Erythrose 4-phosphate + D-Fructose 6-phosphate <=> Sedoheptulose 7-phosphate + D-Glyceraldehyde 3-phosphate. Reaction R08575 (Shew_1089), as in step 7 of reaction sequence 1.
Step 10: From the product of step 8: Sedoheptulose 1,7-bisphosphate <=> Sedoheptulose 7-phosphate. Reaction R01845. No gene is listed for this step.
Step 11: Sedoheptulose 7-phosphate + D-Glyceraldehyde 3-phosphate <=> D-Ribose 5-phosphate + D-Xylulose 5-phosphate. Reaction R01641 (Shew_0752), as in step 6 of reaction sequence 1.
Step 12: D-Ribose 5-phosphate <=> D-Ribulose 5-phosphate. Reaction R01056 (Shew_0825), as in step 5 of reaction sequence 1.
Step 13: From the product of step 11: D-Xylulose 5-phosphate <=> D-Ribulose 5-phosphate. Reaction R01529 (Shew_0219), as in step 4 of reaction sequence 1.
Step 14: D-Ribulose 5-phosphate <=> D-Ribulose 1,5-bisphosphate. Reaction R01523. No gene is listed for this step.

Reaction sequence 7 (genes listed for only part of it):
Step 1: Acetyl-CoA <=> Pyruvate. Reaction R01196 or R10866. No gene is listed for this step.
Step 2: Pyruvate <=> Phosphoenolpyruvate. ATP + Pyruvate + H2O <=> AMP + Phosphoenolpyruvate + Orthophosphate (R00199, EC 2.7.9.2). Catalysed by pyruvate, water dikinase: Shew_1549.
Step 3: Phosphoenolpyruvate <=> Oxaloacetate. Orthophosphate + Oxaloacetate <=> H2O + Phosphoenolpyruvate + CO2 (R00345, EC 4.1.1.31). Catalysed by phosphoenolpyruvate carboxylase: Shew_0200.
Step 4: Oxaloacetate <=> (S)-Malate. Reaction R00342 (Shew_0867), as in step 8 of reaction sequence 2.
Step 5: (S)-Malate <=> Fumarate. Reaction R01082 (Shew_1904, Shew_0068), as in step 7 of reaction sequence 2.
Step 6: Fumarate <=> Succinate. Reaction R02164 (Shew_0334, Shew_1653, Shew_1654, Shew_1651, Shew_1652, Shew_0335, Shew_0332, Shew_0333), as in step 6 of reaction sequence 2.
Step 7: Succinate <=> Succinyl-CoA. ATP + Succinate + CoA <=> ADP + Orthophosphate + Succinyl-CoA (R00405, EC 6.2.1.5). Catalysed by succinyl-CoA synthetase alpha subunit: Shew_1658; succinyl-CoA synthetase beta subunit: Shew_1657.
Step 8: Succinyl-CoA <=> 2-Oxoglutarate. Reaction R01197. No gene is listed for this step.
Step 9: 2-Oxoglutarate <=> Isocitrate. Isocitrate + NADP+ <=> 2-Oxoglutarate + CO2 + NADPH + H+ (R00267, EC 1.1.1.42). Catalysed by isocitrate dehydrogenase: Shew_1563.
Step 10: Isocitrate <=> cis-Aconitate. Isocitrate <=> cis-Aconitate + H2O (R01900, EC 4.2.1.3). Catalysed by aconitate hydratase 2 / 2-methylisocitrate dehydratase: Shew_3424.
Step 11: cis-Aconitate <=> Citrate. Citrate <=> cis-Aconitate + H2O (R01325, EC 4.2.1.3). Catalysed by aconitate hydratase 2 / 2-methylisocitrate dehydratase: Shew_3424.
Step 12: Citrate <=> (3S)-Citryl-CoA. Reaction R01322. No gene is listed for this step.
Step 13: (3S)-Citryl-CoA <=> Oxaloacetate + Acetyl-CoA. Reaction R00354. No gene is listed for this step.

Reaction sequence 8 (genes listed for only part of it):
Step 1: Glycine <=> L-Serine. 5,10-Methylenetetrahydrofolate + Glycine + H2O <=> Tetrahydrofolate + L-Serine (R00945, EC 2.1.2.1). Catalysed by glycine hydroxymethyltransferase: Shew_1185.
Step 2: L-Serine <=> Hydroxypyruvate. L-Serine + Glyoxylate <=> Hydroxypyruvate + Glycine (R00588, EC 2.6.1.45). Catalysed by alanine-glyoxylate transaminase / serine-glyoxylate transaminase / serine-pyruvate transaminase: Shew_0294.
Step 3: Hydroxypyruvate <=> D-Glycerate. D-Glycerate + NAD+ <=> Hydroxypyruvate + NADH + H+ (R01388, EC 1.1.1.29). Catalysed by glycerate dehydrogenase: Shew_0887.
Step 4: D-Glycerate <=> 2-Phospho-D-glycerate. D-Glycerate + ATP <=> 2-Phospho-D-glycerate + ADP (R08572, EC 2.7.1.165). Catalysed by glycerate 2-kinase: Shew_2534.
Step 5: 2-Phospho-D-glycerate <=> Phosphoenolpyruvate. 2-Phospho-D-glycerate <=> Phosphoenolpyruvate + H2O (R00658, EC 4.2.1.11). Catalysed by enolase 1/2/3: Shew_1205.
Step 6: Phosphoenolpyruvate <=> Oxaloacetate. Reaction R00345 (Shew_0200), as in step 3 of reaction sequence 7.
Step 7: Oxaloacetate <=> (S)-Malate. Reaction R00342 (Shew_0867), as in step 8 of reaction sequence 2.
Step 8: (S)-Malate <=> L-Malyl-CoA. Reaction R01256. No gene is listed for this step.
Step 9: L-Malyl-CoA <=> Glyoxylate. Reaction R00473. No gene is listed for this step.
Step 10: Glyoxylate <=> Glycine. Reaction R00588 (Shew_0294), as in step 2 of reaction sequence 8.

Reaction sequence 9:
Step 1: Nitrate <=> Nitrite. Nitrite + Acceptor + H2O <=> Nitrate + Reduced acceptor (R00798, EC 1.7.99.-). Catalysed by nitrate reductase (cytochrome): Shew_1770, Shew_3206; nitrate reductase (cytochrome), electron transfer subunit: Shew_1771, Shew_3209.
Alternative to step 1: Nitrate => Nitrite. 2 Ferrocytochrome + Nitrate <=> 2 Ferricytochrome + Nitrite + H2O (R03071, EC 1.9.6.1). Catalysed by nitrate reductase (cytochrome): Shew_1770, Shew_3206.
Step 2: Nitrite <=> Nitric oxide. Nitric oxide + H2O + Ferricytochrome c <=> Nitrite + Ferrocytochrome c + H+ (R00783, EC 1.7.2.1). Catalysed by nitrite reductase (NO-forming): Shew_3335. Alternatively: Nitric oxide + H2O + Oxidized azurin <=> Nitrite + Reduced azurin + H+ (R00785, EC 1.7.2.1). Catalysed by nitrite reductase (NO-forming): Shew_3335.
Step 3: Nitric oxide <=> Nitrous oxide. 2 Nitric oxide + 2 Ferrocytochrome c + 2 H+ <=> Nitrous oxide + 2 Ferricytochrome c + H2O (R00294, EC 1.7.2.5). Catalysed by nitric oxide reductase subunit B: Shew_0657.
Step 4: Nitrous oxide <=> Nitrogen. Nitrogen + 2 Ferricytochrome c + H2O <=> Nitrous oxide + 2 Ferrocytochrome c + 2 H+ (R02804, EC 1.7.2.4). Catalysed by nitrous-oxide reductase: Shew_3400.

Further reactions:
Acetyl-CoA <=> Malonyl-CoA. ATP + Acetyl-CoA + HCO3- <=> ADP + Orthophosphate + Malonyl-CoA (R00742, EC 6.4.1.2). Catalysed by acetyl-CoA carboxylase, biotin carboxylase subunit: Shew_3365; acetyl-CoA carboxylase biotin carboxyl carrier protein: Shew_3364.
3-Hydroxypropionyl-CoA <=> Propenoyl-CoA. 3-Hydroxypropionyl-CoA <=> Propenoyl-CoA + H2O (R03045, EC 4.2.1.17). Catalysed by 3-hydroxyacyl-CoA dehydrogenase / enoyl-CoA hydratase / 3-hydroxybutyryl-CoA epimerase: Shew_2425; 3-hydroxyacyl-CoA dehydrogenase / enoyl-CoA hydratase / 3-hydroxybutyryl-CoA epimerase / enoyl-CoA isomerase: Shew_0019.
Propenoyl-CoA <=> Propanoyl-CoA. Propanoyl-CoA + NADP+ <=> Propenoyl-CoA + NADPH + H+ (R00919, EC 1.3.1.-). Catalysed by acrylyl-CoA reductase (NADPH): Shew_3572.
Crotonoyl-CoA <=> (S)-3-Hydroxybutanoyl-CoA. (S)-3-Hydroxybutanoyl-CoA <=> Crotonoyl-CoA + H2O (R03026, EC 4.2.1.17). Catalysed by 3-hydroxyacyl-CoA dehydrogenase / enoyl-CoA hydratase / 3-hydroxybutyryl-CoA epimerase: Shew_2425; 3-hydroxyacyl-CoA dehydrogenase / enoyl-CoA hydratase / 3-hydroxybutyryl-CoA epimerase / enoyl-CoA isomerase: Shew_0019.
(S)-3-Hydroxybutanoyl-CoA <=> Acetoacetyl-CoA. (S)-3-Hydroxybutanoyl-CoA + NAD+ <=> Acetoacetyl-CoA + NADH + H+ (R01975, EC 1.1.1.35). Catalysed by 3-hydroxyacyl-CoA dehydrogenase / enoyl-CoA hydratase / 3-hydroxybutyryl-CoA epimerase: Shew_2425; 3-hydroxyacyl-CoA dehydrogenase / enoyl-CoA hydratase / 3-hydroxybutyryl-CoA epimerase / enoyl-CoA isomerase: Shew_0019; 3-hydroxyacyl-CoA dehydrogenase: Shew_2864.
Acetoacetyl-CoA <=> Acetyl-CoA. 2 Acetyl-CoA <=> CoA + Acetoacetyl-CoA (R00238, EC 2.3.1.16, 2.3.1.9). Catalysed by acetyl-CoA C-acetyltransferase: Shew_1667, Shew_2858; acetyl-CoA acyltransferase: Shew_0018, Shew_2426.
Acetaldehyde <=> Acetyl-CoA. Acetaldehyde + CoA + NAD+ <=> Acetyl-CoA + NADH + H+ (R00228, EC 1.2.1.10). Catalysed by acetaldehyde dehydrogenase / alcohol dehydrogenase: Shew_1910.
Oxaloacetate + Acetyl-CoA <=> Citrate. Citrate + CoA <=> Acetyl-CoA + H2O + Oxaloacetate (R00351, EC 2.3.3.1, 2.3.3.5). Catalysed by citrate synthase: Shew_1650; 2-methylcitrate synthase: Shew_1821.
Isocitrate <=> Oxalosuccinate. Isocitrate + NADP+ <=> Oxalosuccinate + NADPH + H+ (R01899, EC 1.1.1.42). Catalysed by isocitrate dehydrogenase: Shew_1563.
Oxalosuccinate <=> 2-Oxoglutarate. Oxalosuccinate <=> 2-Oxoglutarate + CO2 (R00268, EC 1.1.1.42). Catalysed by isocitrate dehydrogenase: Shew_1563.
2-Oxoglutarate <=> L-Glutamate. L-Glutamate + NADP+ + H2O <=> 2-Oxoglutarate + Ammonia + NADPH + H+ (R00248, EC 1.4.1.13). Catalysed by glutamate synthase (NADPH) large chain: Shew_1032; glutamate synthase (NADPH) small chain: Shew_1031.
5-Aminopentanoate <=> 5-Oxopentanoate. 5-Aminopentanoate + 2-Oxoglutarate <=> 5-Oxopentanoate + L-Glutamate (R02274, EC 2.6.1.48). Catalysed by 4-aminobutyrate aminotransferase / (S)-3-amino-2-methylpropionate transaminase / 5-aminovalerate transaminase: Shew_3172.
5-Oxopentanoate <=> Glutarate. 5-Oxopentanoate + NAD+ + H2O <=> Glutarate + NADH + H+ (R02401, EC 1.2.1.20). Catalysed by succinate-semialdehyde dehydrogenase / glutarate-semialdehyde dehydrogenase: Shew_3173.
Glutaryl-CoA <=> Crotonoyl-CoA. Glutaryl-CoA + Electron-transferring flavoprotein <=> Crotonoyl-CoA + Reduced electron-transferring flavoprotein + CO2 (R02488, EC 1.3.8.6). Catalysed by glutaryl-CoA dehydrogenase: Shew_0900.
5-Carboxy-2-pentenoyl-CoA <=> (3S)-3-Hydroxyadipyl-CoA. 5-Carboxy-2-pentenoyl-CoA + H2O <=> (3S)-3-Hydroxyadipyl-CoA (R06942, EC 4.2.1.17). Catalysed by 3-hydroxyacyl-CoA dehydrogenase / enoyl-CoA hydratase / 3-hydroxybutyryl-CoA epimerase: Shew_2425; 3-hydroxyacyl-CoA dehydrogenase / enoyl-CoA hydratase / 3-hydroxybutyryl-CoA epimerase / enoyl-CoA isomerase: Shew_0019.
(3S)-3-Hydroxyadipyl-CoA <=> 3-Oxoadipyl-CoA. (3S)-3-Hydroxyadipyl-CoA + NAD+ <=> 3-Oxoadipyl-CoA + NADH + H+ (R06941, EC 1.1.1.35). Catalysed by 3-hydroxyacyl-CoA dehydrogenase / enoyl-CoA hydratase / 3-hydroxybutyryl-CoA epimerase: Shew_2425; 3-hydroxyacyl-CoA dehydrogenase / enoyl-CoA hydratase / 3-hydroxybutyryl-CoA epimerase / enoyl-CoA isomerase: Shew_0019.
3-Oxoadipyl-CoA <=> Succinyl-CoA. Succinyl-CoA + Acetyl-CoA <=> CoA + 3-Oxoadipyl-CoA (R00829, EC 2.3.1.16). Catalysed by acetyl-CoA acyltransferase: Shew_0018, Shew_2426.
Acetate <=> Acetyl-CoA. ATP + Acetate + CoA <=> AMP + Diphosphate + Acetyl-CoA (R00235, EC 6.2.1.1). Catalysed by acetyl-CoA synthetase: Shew_1533.
Formate + Tetrahydrofolate <=> 10-Formyltetrahydrofolate. Tetrahydrofolate + Formate + ATP <=> ADP + Orthophosphate + 10-Formyltetrahydrofolate (R00943, EC 6.3.4.3). Catalysed by formate--tetrahydrofolate ligase: Shew_0443.
10-Formyltetrahydrofolate <=> 5,10-Methenyltetrahydrofolate. 5,10-Methenyltetrahydrofolate + H2O <=> 10-Formyltetrahydrofolate + H+ (R01655, EC 3.5.4.9). Catalysed by methylenetetrahydrofolate dehydrogenase (NADP+) / methenyltetrahydrofolate cyclohydrolase: Shew_2510.
5,10-Methenyltetrahydrofolate <=> 5,10-Methylenetetrahydrofolate. 5,10-Methylenetetrahydrofolate + NADP+ <=> 5,10-Methenyltetrahydrofolate + NADPH (R01220, EC 1.5.1.5). Catalysed by methylenetetrahydrofolate dehydrogenase (NADP+) / methenyltetrahydrofolate cyclohydrolase: Shew_2510.
5,10-Methylenetetrahydrofolate <=> 5-Methyltetrahydrofolate. 5-Methyltetrahydrofolate + NAD+ <=> 5,10-Methylenetetrahydrofolate + NADH + H+ (R07168, EC 1.5.1.54). Catalysed by methylenetetrahydrofolate reductase (NADH): Shew_0522.
(2R)-3-Sulfolactate <=> 3-Sulfopyruvate. (2R)-3-Sulfolactate + NAD+ <=> 3-Sulfopyruvate + NADH + H+ (R07136, EC 1.1.1.37). Catalysed by malate dehydrogenase: Shew_0867.
L-Aspartate <=> 4-Phospho-L-aspartate. ATP + L-Aspartate <=> ADP + 4-Phospho-L-aspartate (R00480, EC 2.7.2.4). Catalysed by aspartate kinase: Shew_0779; bifunctional aspartokinase / homoserine dehydrogenase 1: Shew_1079; bifunctional aspartokinase / homoserine dehydrogenase 2: Shew_0521.
4-Phospho-L-aspartate <=> L-Aspartate 4-semialdehyde. L-Aspartate 4-semialdehyde + Orthophosphate + NADP+ <=> 4-Phospho-L-aspartate + NADPH + H+ (R02291, EC 1.2.1.11). Catalysed by aspartate-semialdehyde dehydrogenase: Shew_2308.
5-Carboxymethyl-2-hydroxymuconate <=> 5-Carboxy-2-oxohept-3-enedioate (R04379, EC 5.3.3.10). Catalysed by 5-carboxymethyl-2-hydroxymuconate isomerase: Shew_1507.
3-Oxopropanoate <=> Acetyl-CoA. 3-Oxopropanoate + CoA + NAD+ <=> Acetyl-CoA + CO2 + NADH + H+ (R00705, EC 1.2.1.18, 1.2.1.27). Catalysed by malonate-semialdehyde dehydrogenase (acetylating) / methylmalonate-semialdehyde dehydrogenase: Shew_0965, Shew_1668.
3-Oxopropanoate <=> Acetyl-CoA. 3-Oxopropanoate + CoA + NADP+ <=> Acetyl-CoA + CO2 + NADPH + H+ (R00706, EC 1.2.1.18). Catalysed by malonate-semialdehyde dehydrogenase (acetylating) / methylmalonate-semialdehyde dehydrogenase: Shew_0965, Shew_1668.
Oxaloacetate <=> Phosphoenolpyruvate. ATP + Oxaloacetate <=> ADP + Phosphoenolpyruvate + CO2 (R00341, EC 4.1.1.49). Catalysed by phosphoenolpyruvate carboxykinase (ATP): Shew_3623.
(S)-Malate <=> Pyruvate + CO2. (S)-Malate + NADP+ <=> Pyruvate + CO2 + NADPH + H+ (R00216, EC 1.1.1.40). Catalysed by malate dehydrogenase (oxaloacetate-decarboxylating)(NADP+): Shew_0383.
3-(Methylthio)propanoyl-CoA <=> 3-(Methylthio)acryloyl-CoA. 3-(Methylthio)propanoyl-CoA + Acceptor <=> 3-(Methylthio)acryloyl-CoA + Reduced acceptor (R11130, EC 1.3.99.41). Catalysed by 3-(methylsulfanyl)propanoyl-CoA dehydrogenase: Shew_1961, Shew_2164.
Nitrite <=> Ammonia. Ammonia + 2 H2O + 6 Ferricytochrome c <=> Nitrite + 6 Ferrocytochrome c + 6 H+ (R05712, EC 1.7.2.2). Catalysed by nitrite reductase (cytochrome c-552): Nitrite reductase (cytochrome (Shew_0505), Shew_0844.
Thiosulfate <=> Tetrathionate. 2 Thiosulfate + 2 Ferricytochrome c <=> Tetrathionate + 2 Ferrocytochrome c (R00029, EC 1.8.2.2). Catalysed by thiosulfate dehydrogenase: Shew_0524.
Acetaldehyde <=> Acetate. Acetaldehyde + NADP+ + H2O <=> Acetate + NADPH + H+ (R00711, EC 1.2.1.-). Catalysed by aldehyde dehydrogenase: Shew_3574.
Glycolate <=> Glyoxylate. Glycolate + NAD+ <=> Glyoxylate + NADH + H+ (R00717, EC 1.1.1.29). Catalysed by glycerate dehydrogenase: Shew_0887.
Succinate <=> Fumarate. Succinate + 2 Ferricytochrome c <=> Fumarate + 2 Ferrocytochrome c (R13137, EC 1.3.2.4). Catalysed by fumarate reductase (cytochrome): Shew_3112.
Fumarate + Acetoacetate <=> 4-Fumarylacetoacetate. Acetoacetate + Fumarate <=> 4-Fumarylacetoacetate + H2O (R01364, EC 3.7.1.2). Catalysed by fumarylacetoacetate (FAA) hydrolase: Shew_1438.
(S)-Malate <=> Glyoxylate. (S)-Malate + CoA <=> Acetyl-CoA + H2O + Glyoxylate (R00472, EC 2.3.3.9). Catalysed by malate synthase: Shew_1275.
Pyruvate <=> Phosphoenolpyruvate. ATP + Pyruvate <=> ADP + Phosphoenolpyruvate (R00200, EC 2.7.1.40). Catalysed by pyruvate kinase: Shew_2050.
Pyruvate <=> Acetyl-CoA. Pyruvate + CoA + NAD+ <=> Acetyl-CoA + CO2 + NADH + H+ (R00209, EC 1.2.1.104). Catalysed by pyruvate dehydrogenase E1 component: Shew_3431; dihydrolipoyl dehydrogenase: Shew_3429; pyruvate dehydrogenase E2 component (dihydrolipoyllysine-residue acetyltransferase): Shew_3430.

The pathway described above: Microbial metabolism in diverse environments - Shewanella loihica
KEGG pathway slo01120
Class: Pathway map
